Path2Models BMID000000141592: Insect hormone biosynthesis
Organism: Ramlibacter tataouinensis (strain ATCC BAA-407 / DSM 14655 / LMG 21543 / TTB310)
1 reaction.
The model assigns no subsystems; reactions are grouped by the KEGG pathway of their KEGG reaction, so a group may be only a fragment of its pathway. Arrows are two-way because the pipeline did not curate directions.

- H(+) + (2E,6E)-farnesal + NADPH ⇌ (2E,6E)-farnesol + NADP(+) in the intracellular. 2-trans,6-trans-farnesol:NADP+ 1-oxidoreductase (EC 1.1.1.216), no gene assigned.